KBase model GCF_000829195.1: Lysine degradation
Organism: Bacillus sp. OxB-1
3 reactions and 16 genes.
The model file names no subsystems; reactions are grouped by the subsystem or pathway that their identifiers have in BiGG, VMH, KEGG or MetaCyc, so a group may be only a fragment of its pathway.

1. L-lysine carboxy-lyase (cadaverine-forming), EC 4.1.1.18
   L-Lysine + H+ -> CO2 + Cadaverine  (cytosol)
   Genes: OXB_RS17510

2. 6-Amino-2-oxohexanoate cyclation
   2-Oxo-6-aminocaproate -> H2O + H+ + delta1-Piperideine-2-carboxylate  (cytosol)

3. Butanoyl-CoA:(acceptor) 2,3-oxidoreductase, EC 1.3.1.44, 1.3.8.1
   NADH + H+ + Crotonyl-CoA -> NAD + Butyryl-CoA  (cytosol)
   Genes: OXB_RS00520 and OXB_RS06065 and OXB_RS04360 and OXB_RS08035 and OXB_RS07265 and OXB_RS06060 and OXB_RS06090 and OXB_RS06860 and OXB_RS14655 and OXB_RS05810 and OXB_RS03200 and OXB_RS15720 and OXB_RS17245 and OXB_RS06510 and OXB_RS07260

Genes: OXB_RS17510, OXB_RS00520, OXB_RS06065, OXB_RS04360, OXB_RS08035, OXB_RS07265, OXB_RS06060, OXB_RS06090, OXB_RS06860, OXB_RS14655, OXB_RS05810, OXB_RS03200, OXB_RS15720, OXB_RS17245, OXB_RS06510, OXB_RS07260